A KEGG organism pathway
Organism: Azospirillum thiophilum (Prokaryotes > Bacteria > Alphaproteobacteria > Azospirillum)
The steps and any description are KEGG's general ones. This genome's genes are matched to them by orthology.

Reaction sequence 1
(1) Sulfate => Adenylyl sulfate. ATP + Sulfate <=> Diphosphate + Adenylyl sulfate (R00529, EC 2.7.7.4). Catalysed by bifunctional enzyme CysN/CysC: AL072_00180, AL072_32475; sulfate adenylyltransferase subunit 2: AL072_00175, AL072_32470.
(2) Adenylyl sulfate => 3'-Phosphoadenylyl sulfate. ATP + Adenylyl sulfate <=> ADP + 3'-Phosphoadenylyl sulfate (R00509, EC 2.7.1.25). Catalysed by bifunctional enzyme CysN/CysC: AL072_00180, AL072_32475.
(3) 3'-Phosphoadenylyl sulfate => Sulfite. Thioredoxin + 3'-Phosphoadenylyl sulfate <=> Thioredoxin disulfide + Sulfite + Adenosine 3',5'-bisphosphate (R02021, EC 1.8.4.8). Catalysed by phosphoadenosine phosphosulfate reductase: AL072_00170.
(4) Sulfite => Hydrogen sulfide. Hydrogen sulfide + 3 NADP+ + 3 H2O <=> Sulfite + 3 NADPH + 3 H+ (R00858, EC 1.8.1.2). Catalysed by sulfite reductase (NADPH) hemoprotein beta-component: AL072_00155.

Further reactions
- Thiosulfate => Tetrathionate. 2 Thiosulfate + 2 Ferricytochrome c <=> Tetrathionate + 2 Ferrocytochrome c (R00029, EC 1.8.2.2). Catalysed by thiosulfate dehydrogenase: AL072_21805.
- Thiosulfate => Sulfate. Thiosulfate + 5 H2O + 8 Ferricytochrome c <=> 2 Sulfate + 8 Ferrocytochrome c + 10 H+ (R10151). Catalysed by L-cysteine S-thiosulfotransferase: AL072_28020; L-cysteine S-thiosulfotransferase: AL072_28025; S-sulfosulfanyl-L-cysteine sulfohydrolase: AL072_28030; sulfane dehydrogenase subunit SoxC: AL072_28000; sulfur-oxidizing protein SoxY: AL072_20105, AL072_27090, AL072_28010; sulfur-oxidizing protein SoxZ: AL072_28015; S-disulfanyl-L-cysteine oxidoreductase SoxD: AL072_28005.
- Hydrogen sulfide => L-Cysteine. O-Acetyl-L-serine + Hydrogen sulfide <=> L-Cysteine + Acetate (R00897, EC 2.5.1.47). Catalysed by cysteine synthase: AL072_05840, AL072_13255.
- Links Tetrathionate and Thiosulfate. Tetrathionate + 2 e- <=> 2 Thiosulfate (R10150). Catalysed by tetrathionate reductase subunit A: AL072_21850; tetrathionate reductase subunit B: AL072_21840; tetrathionate reductase subunit C: AL072_21845.

This pathway is Sulfur cycle - Azospirillum thiophilum.
KEGG pathway ati01320
Class: Pathway map

Modules complete in this genome
- Cysteine biosynthesis, serine => cysteine (M00021)
- Sulfur oxidation, SOX system, thiosulfate => sulfate (M00595)
